alpha-Linolenic acid metabolism in Salmonella bongori (strain ATCC 43975 / DSM 13772 / NCTC 12419)
Subsystem of Path2Models BMID000000140989, a genome-scale metabolic model of Salmonella bongori (strain ATCC 43975 / DSM 13772 / NCTC 12419). It holds 9 reactions and 7 genes.
The model assigns no subsystems; reactions are grouped by the KEGG pathway of their KEGG reaction, so a group may be only a fragment of its pathway. Arrows are two-way because the pipeline did not curate directions.

1. R07899 (MNXR17658_i), EC 2.3.1.16
   CoA + OPC4-3-ketoacyl-CoA ⇌ acetyl-CoA(4-) + jasmonoyl-CoA  (intracellular)
   Genes: fadI or fadA or MetaCyc_GJAH_2172_MONOMER
   KEGG R07899

2. R07902 (MNXR60559_i), EC 3.1.2.20, 3.2.1.-
   H2O + jasmonoyl-CoA ⇌ H(+) + CoA + (+)-7-iso-jasmonate  (intracellular)
   Genes: MetaCyc_GJAH_417_MONOMER or MetaCyc_GJAH_1608_MONOMER
   KEGG R07902

3. R07895 (MNXR17654_i), EC 2.3.1.16
   CoA + OPC6-3-ketoacyl-CoA ⇌ acetyl-CoA(4-) + OPC4-CoA  (intracellular)
   Genes: fadI or fadA or MetaCyc_GJAH_2172_MONOMER
   KEGG R07895

4. R07891 (MNXR17650_i), EC 2.3.1.16
   CoA + OPC8-3-ketoacyl-CoA ⇌ acetyl-CoA(4-) + OPC6-CoA  (intracellular)
   Genes: fadI or fadA or MetaCyc_GJAH_2172_MONOMER
   KEGG R07891

5. R07859 (MNXR48832_i), EC 3.1.1.4
   alpha-linolenate + 1-acylglycerophosphocholine ⇌ a 1,2-diacyl-sn-glycero-3-phosphocholine + H2O  (intracellular)
   Genes: pldA
   KEGG R07859

6. R07860 (MNXR60536_i), EC 3.1.1.32
   2-acylglycerophosphocholine + alpha-linolenate ⇌ a 1,2-diacyl-sn-glycero-3-phosphocholine + H2O  (intracellular)
   Genes: pldA
   KEGG R07860

7. R07898 (MNXR17657_i), EC 1.1.1.211, 1.1.1.35
   H(+) + NADH(2-) + OPC4-3-ketoacyl-CoA ⇌ OPC4-3-hydroxyacyl-CoA + NAD(+)  (intracellular)
   Genes: MetaCyc_GJAH_2171_MONOMER
   KEGG R07898

8. R07894 (MNXR17653_i), EC 1.1.1.211, 1.1.1.35
   H(+) + NADH(2-) + OPC6-3-ketoacyl-CoA ⇌ OPC6-3-hydroxyacyl-CoA + NAD(+)  (intracellular)
   Genes: MetaCyc_GJAH_2171_MONOMER
   KEGG R07894

9. R07890 (MNXR17649_i), EC 1.1.1.211, 1.1.1.35
   H(+) + NADH(2-) + OPC8-3-ketoacyl-CoA ⇌ OPC8-3-hydroxyacyl-CoA + NAD(+)  (intracellular)
   Genes: MetaCyc_GJAH_2171_MONOMER
   KEGG R07890